Folate metabolism in Bacteroides uniformis ATCC 8492
Subsystem of Bacteroides uniformis ATCC 8492 (zimmmermann-kogadeeva-group/GEMsembler), a genome-scale metabolic model of Bacteroides uniformis ATCC 8492. It holds 30 reactions and 25 genes.

- chorismate + L-glutamine => 4-amino-4-deoxychorismate + L-glutamate(1-) in the cytoplasm. 4-amino-4-deoxychorismate synthase (EC 2.6.1.85), encoded by 411479.1.peg.307.
- 4-amino-4-deoxychorismate => 4-Aminobenzoate + H+ + pyruvate in the cytoplasm. 4-aminobenzoate synthase (EC 4.1.3.38), encoded by 411479.1.peg.308.
- 2-Amino-4-hydroxy-6-hydroxymethyl-7,8-dihydropteridine + 4-Aminobenzoate => Dihydropteroate + H2O in the cytoplasm. dihydropteroate synthase (EC 2.5.1.15), encoded by 411479.1.peg.615.
- ATP + Dihydropteroate + L-glutamate(1-) => ADP + 7,8-Dihydrofolate + H+ + phosphate in the cytoplasm. dihydrofolate synthase (EC 6.3.2.12), encoded by 411479.1.peg.3793.
- 7,8-Dihydrofolate + NADP+ <=> Folate + NADPH in the cytoplasm. dihydrofolate reductase (EC 1.5.1.3), encoded by 411479.1.peg.1790.
- 7,8-Dihydrofolate + H+ + NADPH <=> NADP+ + 5,6,7,8-Tetrahydrofolate in the cytoplasm. Dihydrofolate Reductase (EC 1.5.1.3), encoded by 411479.1.peg.1790.
- ATP + 4 L-glutamate(1-) + 5,6,7,8-Tetrahydrofolate => pentaglutamyl folate (THF) + ADP + 3 H2O + H+ + phosphate in the cytoplasm. Folylpolyglutamate Synthetase (EC 6.3.2.17), encoded by 411479.10.peg.3793.
- ATP + L-glutamate(1-) + 5,6,7,8-Tetrahydrofolate => ADP + H+ + phosphate + Tetrahydrofolyl-[Glu](2) in the cytoplasm. TetrahydrofolateL-glutamate gamma-ligase (ADP-forming) (EC 6.3.2.17), encoded by 411479.1.peg.3793.
- ATP + Formate + 5,6,7,8-Tetrahydrofolate => 10-Formyltetrahydrofolate + ADP + phosphate in the cytoplasm. Formate-Tetrahydrofolate Ligase (EC 6.3.2.17), encoded by 411479.1.peg.2709.
- 10-Formyltetrahydrofolate + ATP + 4 L-glutamate(1-) => 10-formyltetrahydrofolate-[Glu](5) + ADP + 3 H2O + H+ + phosphate in the cytoplasm. Folylpolyglutamate Synthetase (10Fthf) (EC 6.3.2.17), encoded by 411479.1.peg.3793.
- 10-Formyltetrahydrofolate + H2O => Formate + H+ + 5,6,7,8-Tetrahydrofolate in the cytoplasm. formyltetrahydrofolate deformylase (EC 3.5.1.10), encoded by 411479.1.peg.3818.
- 5-Formiminotetrahydrofolate + L-glutamate(1-) <=> N-Formimidoyl-L-glutamate + H+ + 5,6,7,8-Tetrahydrofolate in the cytoplasm. Glutamate formiminotransferase (EC 2.1.2.5) @ Glutamate formyltransferase, encoded by 411479.1.peg.1011.
- H2O + 5,10-Methenyltetrahydrofolate <=> 10-Formyltetrahydrofolate + H+ in the cytoplasm. Methenyltetrahydrofolate Cyclohydrolase (EC 3.5.4.9), encoded by 411479.1.peg.2709 or 411479.1.peg.3881.
- 4-Aminobenzoate + 6-hydroxymethyl-dihydropterin pyrophosphate => Dihydropteroate + Diphosphate in the cytoplasm. dihydropteroate synthase (EC 2.5.1.15), encoded by 411479.10.peg.615.
- 2-Amino-4-hydroxy-6-hydroxymethyl-7,8-dihydropteridine diphosphate + 4-Aminobenzoate => Dihydropteroate + Diphosphate in the cytoplasm. dihydropteroate synthase (EC 2.5.1.15), encoded by 411479.1.peg.615.
- 7,8-dihydroneopterin 3-triphosphate(4-) + 3 H2O => Dihydroneopterin + 2 H+ + 3 phosphate in the cytoplasm. alkaline phosphatase (Dihydroneopterin) (EC 3.1.3.1), encoded by 411479.1.peg.3169 or 411479.1.peg.4082 or 411479.1.peg.604.
- Dihydroneopterin => 2-Amino-4-hydroxy-6-hydroxymethyl-7,8-dihydropteridine + glycolaldehyde in the cytoplasm. dihydroneopterin aldolase (EC 4.1.2.25), encoded by 411479.1.peg.3252.
- 2-Amino-4-hydroxy-6-hydroxymethyl-7,8-dihydropteridine + ATP => 2-Amino-4-hydroxy-6-hydroxymethyl-7,8-dihydropteridine diphosphate + AMP + H+ in the cytoplasm. 2-amino-4-hydroxy-6-hydroxymethyldihydropteridine diphosphokinase (EC 2.7.6.3), encoded by 411479.1.peg.2701 and 411479.1.peg.799.
- Dihydroneopterin => 6-hydroxymethyl dihydropterin + glycolaldehyde in the cytoplasm. dihydroneopterin aldolase (EC 4.1.2.25), encoded by 411479.10.peg.3252.
- 6-hydroxymethyl dihydropterin + ATP => 6-hydroxymethyl-dihydropterin pyrophosphate + AMP + H+ in the cytoplasm. 6-hydroxymethyl-dihydropterin pyrophosphokinase (EC 2.7.6.3), encoded by 411479.10.peg.2701 or 411479.10.peg.799.
- meso-2,6-Diaminoheptanedioate + H2O + NADP+ <=> H+ + L-2-Amino-6-oxopimelate + NADPH + Ammonium in the cytoplasm. Meso-diaminopimelate D-dehydrogenase (EC 1.4.1.16), encoded by 411479.10.peg.1741.
- 5-Formiminotetrahydrofolate + 2 H+ <=> 5,10-Methenyltetrahydrofolate + Ammonium in the cytoplasm. Formiminotetrahydrofolate Cyclodeaminase (Ec 4.3.1.4) (EC 3.2.1.18), encoded by 411479.1.peg.1009.
- 5,10-Methylenetetrahydrofolate + NADP+ <=> 5,10-Methenyltetrahydrofolate + NADPH in the cytoplasm. Methylenetetrahydrofolate Dehydrogenase (NADP) (EC 1.5.1.5), encoded by 411479.1.peg.3881.
- 5-formyltetrahydrofolate(2-) + ATP => ADP + 5,10-Methenyltetrahydrofolate + phosphate in the cytoplasm. 5-Formethyltetrahydrofolate Cyclo-Ligase (EC 6.3.3.2), encoded by 411479.1.peg.30.
- 5-Methyltetrahydrofolate + NADP+ <=> 2 H+ + 5,10-Methylenetetrahydrofolate + NADPH in the cytoplasm. methylenetetrahydrofolate reductase NADPH2 (EC 1.5.1.20), encoded by 411479.1.peg.2454.
- 5-Methyltetrahydrofolate + NAD+ <=> 2 H+ + 5,10-Methylenetetrahydrofolate + NADH in the cytoplasm. 5-Methyltetrahydrofolate:NAD+ Oxidoreductase / Ec:1.5.1.20, encoded by 411479.1.peg.2454.
- GTP + H2O => Formamidopyrimidine nucleoside triphosphate in the cytoplasm. GTP 7, 8-8, 9-Dihydrolase (EC 3.5.4.16), encoded by 411479.1.peg.3150.
- Formamidopyrimidine nucleoside triphosphate + H2O => 2,5-Diaminopyrimidine nucleoside triphosphate + Formate + H+ in the cytoplasm. Formamidopyrimidine Nucleoside Triphosphate 7, 8-8, 9-Dihydrolase (EC 3.5.4.16), encoded by 411479.1.peg.3150.
- 2,5-Diaminopyrimidine nucleoside triphosphate => 2,5-Diamino-6-(5-triphosphoryl-3,4-trihydroxy-2-oxopentyl)- amino-4-oxopyrimidine in the cytoplasm. GTP 7, 8-8, 9-Dihydrolase (EC 3.5.4.16), encoded by 411479.1.peg.3150.
- 7,8-dihydroneopterin 3-triphosphate(4-) + H2O => 2,5-Diamino-6-(5-triphosphoryl-3,4-trihydroxy-2-oxopentyl)- amino-4-oxopyrimidine in the cytoplasm. 2-Amino-4-Hydroxy-6- (Erythro-1, 2, 3-Trihydroxypropyl) Dihydropteridine Triphosphate 7, 8-8, 9-Dihydrolase (EC 3.5.4.16), encoded by 411479.1.peg.3150.